bin37.mdl (vicru93/Community-scale-metabolic-modelling-in-AD): Streptomycin biosynthesis
Organism: an organism or community that the file does not name
6 reactions and 11 genes.
The model file names no subsystems; reactions are grouped by the subsystem or pathway that their identifiers have in BiGG, VMH, KEGG or MetaCyc, so a group may be only a fragment of its pathway.

1. dTTP:alpha-D-glucose-1-phosphate thymidylyltransferase, EC 2.7.7.24
   Glucose-1-phosphate + TTP => PPi + dTDPglucose  (cytosol)
   Genes: bin37.fa_assembly.RAST.CDS.2822_mRNA and bin37.fa_assembly.RAST.CDS.2822
   Rhea 15228; KEGG R02328; MetaNetX MNXR140045, MNXR141930

2. dTDPglucose 4,6-hydro-lyase, EC 4.2.1.46
   dTDPglucose => H2O + dTDP-4-oxo-6-deoxy-D-glucose  (cytosol)
   Genes: bin37.fa_assembly.RAST.CDS.1814 and bin37.fa_assembly.RAST.CDS.1814_mRNA
   Rhea 17224; KEGG R06513; MetaNetX MNXR104761

3. dTDP-4-dehydro-6-deoxy-D-glucose 3,5-epimerase, EC 5.1.3.13
   dTDP-4-oxo-6-deoxy-D-glucose <=> dTDP-4-oxo-L-rhamnose  (cytosol)
   Genes: bin37.fa_assembly.RAST.CDS.1815 and bin37.fa_assembly.RAST.CDS.1815_mRNA
   Rhea 16972; KEGG R06514; MetaNetX MNXR104759

4. dTDP-6-deoxy-L-mannose:NADP+ 4-oxidoreductase, EC 1.1.1.133
   NADP + dTDP-rhamnose <=> NADPH + H+ + dTDP-4-oxo-L-rhamnose  (cytosol)
   Genes: bin37.fa_assembly.RAST.CDS.1813 and bin37.fa_assembly.RAST.CDS.1813_mRNA and bin37.fa_assembly.RAST.CDS.2830_mRNA and bin37.fa_assembly.RAST.CDS.2830
   Rhea 21799; KEGG R02777; MetaNetX MNXR104760, MNXR139139

5. 1D-myo-inositol-3-phosphate lyase (isomerizing), EC 5.5.1.4
   D-glucose-6-phosphate => Inositol 3-phosphate  (cytosol)
   Rhea 10717, 10719; KEGG R07324; MetaNetX MNXR101575

6. 1D-myo-Inositol 3-phosphate phosphohydrolase, EC 3.1.3.25
   H2O + Inositol 3-phosphate => Phosphate + L-Inositol  (cytosol)
   Genes: bin37.fa_assembly.RAST.CDS.2231
   Rhea 30742, 30740; KEGG R01187; MetaNetX MNXR101574

Genes: bin37.fa_assembly.RAST.CDS.1815, bin37.fa_assembly.RAST.CDS.1815_mRNA, bin37.fa_assembly.RAST.CDS.1814, bin37.fa_assembly.RAST.CDS.1814_mRNA, bin37.fa_assembly.RAST.CDS.2822_mRNA, bin37.fa_assembly.RAST.CDS.2822, bin37.fa_assembly.RAST.CDS.2231, bin37.fa_assembly.RAST.CDS.1813, bin37.fa_assembly.RAST.CDS.1813_mRNA, bin37.fa_assembly.RAST.CDS.2830_mRNA, bin37.fa_assembly.RAST.CDS.2830